Carbon fixation in photosynthetic organisms in Chlorobaculum tepidum TLS
Subsystem of KBase model GCF_000006985.1, a genome-scale metabolic model of Chlorobaculum tepidum TLS. It holds 3 reactions and 5 genes.
The model file names no subsystems; reactions are grouped by the subsystem or pathway that their identifiers have in BiGG, VMH, KEGG or MetaCyc, so a group may be only a fragment of its pathway.

1. Sedoheptulose 1,7-bisphosphate D-glyceraldehyde-3-phosphate-lyase, EC 4.1.2.-, 4.1.2.13
   Sedoheptulose 1,7-bisphosphate <=> Glycerone-phosphate + D-Erythrose4-phosphate  (cytosol)
   Genes: CT1053
   KEGG R01829

2. D-Fructose 6-phosphate:D-glyceraldehyde-3-phosphate glycolaldehyde transferase, EC 2.2.1.1
   D-fructose-6-phosphate + Glyceraldehyde3-phosphate <=> D-Xylulose5-phosphate + D-Erythrose4-phosphate  (cytosol)
   Genes: CT1870 or CT0804 or CT0963
   KEGG R01067

3. D-fructose-6-phosphate D-erythrose-4-phosphate-lyase (adding phosphate; acetyl-phosphate-forming), EC 4.1.2.22
   Phosphate + D-fructose-6-phosphate => H2O + Acetylphosphate + D-Erythrose4-phosphate  (cytosol)
   Genes: CT1524
   KEGG R00761